Aminobenzoate degradation in Odoribacter splanchnicus
Subsystem of 28118.6 (emmamglass/PATHGENN), a genome-scale metabolic model of Odoribacter splanchnicus. It holds 3 reactions and 4 genes.
The model file names no subsystems; reactions are grouped by the subsystem or pathway that their identifiers have in BiGG, VMH, KEGG or MetaCyc, so a group may be only a fragment of its pathway.
The model names genes by KEGG entries, such as halm:FCF25_07580. These are probably homologs, not this organism's own genes.

reaction | equation | compartment | EC | gene rule | PMID
rxn27618_c: 4-Nitrophenylphosphatase | 4-Nitrophenyl phosphate + H2O ⇌ PNP + Phosphate | cytosol | 3.1.3.1, 3.1.3.2, 3.1.3.41 | halm:FCF25_07580 | -
rxn03869_c: Acylamide aminohydrolase | Benzamide + H2O → NH3 + Benzoate | cytosol | 3.5.1.4 | lagg:B0E33_10030 | -
rxn07623_c: 3-hydroxy-5-oxohexanoyl-CoA:acetate CoA-transferase | 3-Hydroxy-5-oxohexanoate + Acetyl-CoA ⇌ 3-Hydroxy-5-oxohexanoyl-CoA + Acetate | cytosol | 2.8.3.-, 2.8.3.8 | osp:Odosp_3178 or osp:Odosp_3169 | -